KBase model GCF_000024925.1: Pyrimidine metabolism
Organism: Sanguibacter keddieii DSM 10542
47 reactions and 35 genes.
The model file names no subsystems; reactions are grouped by the subsystem or pathway that their identifiers have in BiGG, VMH, KEGG or MetaCyc, so a group may be only a fragment of its pathway.

1. ATP:CMP phosphotransferase, EC 2.7.4.14, 2.7.4.25
   ATP + CMP + H+ <=> ADP + CDP  (cytosol)
   Genes: SKED_RS09730

2. 2'-Deoxycytidine diphosphate:oxidized-thioredoxin 2'-oxidoreductase, EC 1.17.4.1
   CDP + trdrd => H2O + dCDP + trdox  (cytosol)
   Genes: SKED_RS04990 and SKED_RS04985 and SKED_RS04995

3. ATP:dCDP phosphotransferase, EC 2.7.4.6
   ATP + dCDP <=> ADP + dCTP  (cytosol)
   Genes: SKED_RS11695

4. ATP:dCMP phosphotransferase, EC 2.7.4.14, 2.7.4.25
   ATP + H+ + dCMP <=> ADP + dCDP  (cytosol)
   Genes: SKED_RS09730

5. NADPH:oxidized-thioredoxin oxidoreductase, EC 1.6.4.5, 1.8.1.9
   NADPH + H+ + trdox <=> NADP + trdrd  (cytosol)
   Genes: SKED_RS01650 and SKED_RS07180 and SKED_RS18665

6. 2'-Deoxyuridine 5'-triphosphate:oxydized-thioredoxin 2'-oxidoreductase, EC 1.17.4.2
   CTP + trdrd => H2O + dCTP + trdox  (cytosol)
   Genes: SKED_RS10545

7. 2'-Deoxyuridine 5'-triphosphate:oxydized-thioredoxin 2'-oxidoreductase, EC 1.17.4.2
   UTP + trdrd => H2O + dUTP + trdox  (cytosol)
   Genes: SKED_RS10545

8. ATP:dUDP phosphotransferase, EC 2.7.4.6
   ATP + dUDP <=> ADP + dUTP  (cytosol)
   Genes: SKED_RS11695

9. dUTP nucleotidohydrolase, EC 3.6.1.19, 3.6.1.23
   H2O + dUTP => PPi + 2 H+ + dUMP  (cytosol)
   Genes: SKED_RS07895

10. ATP:deoxyuridine 5'-phosphotransferase, EC 2.7.1.21
   ATP + Deoxyuridine <=> ADP + H+ + dUMP  (cytosol)
   Genes: SKED_RS06315

11. 2'-Deoxyuridine 5'-monophosphate phosphohydrolase, EC 3.1.3.5
   H2O + dUMP => Phosphate + Deoxyuridine  (cytosol)
   Genes: SKED_RS17325

12. deoxyuridine:orthophosphate 2-deoxy-D-ribosyltransferase, EC 2.4.2.1, 2.4.2.23, 2.4.2.3
   Phosphate + Deoxyuridine <=> Uracil + deoxyribose-1-phosphate  (cytosol)
   Genes: SKED_RS12560

13. uracil hydro-lyase (adding D-ribose 5-phosphate;pseudouridine-5'-phosphate-forming), EC 3.2.-.-, 4.2.1.70
   Uracil + ribose-5-phosphate => H2O + Pseudouridine 5'-phosphate  (cytosol)
   Genes: (SKED_RS14430 and SKED_RS11500) or (SKED_RS11135 and SKED_RS09740)

14. UMP:diphosphate phospho-alpha-D-ribosyltransferase, EC 2.4.2.9
   Uracil + PRPP => PPi + H+ + UMP  (cytosol)
   Genes: SKED_RS08805 and SKED_RS02190

15. Uridine 5'-monophosphate phosphohydrolase, EC 3.1.3.5
   H2O + UMP => Phosphate + Uridine  (cytosol)
   Genes: SKED_RS17325

16. GTP:uridine 5'-phosphotransferase, EC 2.7.1.48
   GTP + Uridine <=> GDP + H+ + UMP  (cytosol)
   Genes: SKED_RS08275

17. ATP:uridine 5'-phosphotransferase, EC 2.7.1.48
   ATP + Uridine <=> ADP + H+ + UMP  (cytosol)
   Genes: SKED_RS08275

18. ITP:uridine 5'-phosphotransferase, EC 2.7.1.48
   ITP + Uridine <=> H+ + IDP + UMP  (cytosol)
   Genes: SKED_RS08275

19. ITP:cytidine 5'-phosphotransferase, EC 2.7.1.48
   ITP + Cytidine <=> CMP + H+ + IDP  (cytosol)
   Genes: SKED_RS09730

20. Cytidine aminohydrolase, EC 3.5.4.5
   H2O + H+ + Cytidine <=> NH3 + Uridine  (cytosol)
   Genes: SKED_RS12625

21. thymidine:phosphate deoxy-alpha-D-ribosyltransferase, EC 2.4.2.2, 2.4.2.4
   Phosphate + Thymidine <=> Thymine + deoxyribose-1-phosphate  (cytosol)
   Genes: SKED_RS12620

22. 5,10-Methylenetetrahydrofolate:dUMP C-methyltransferase, EC 2.1.1.45
   5-10-Methylenetetrahydrofolate + dUMP => dTMP + Dihydrofolate  (cytosol)
   Genes: SKED_RS11440

23. Thymidylate 5'-phosphohydrolase, EC 3.1.3.35, 3.1.3.5
   H2O + dTMP => Phosphate + Thymidine  (cytosol)
   Genes: SKED_RS17325

24. ATP:thymidine 5'-phosphotransferase, EC 2.7.1.21
   ATP + Thymidine <=> ADP + H+ + dTMP  (cytosol)
   Genes: SKED_RS06315

25. ATP:dTMP phosphotransferase, EC 2.7.4.12, 2.7.4.13, 2.7.4.9
   ATP + H+ + dTMP <=> ADP + dTDP  (cytosol)
   Genes: SKED_RS16010

26. ATP:dTDP phosphotransferase, EC 2.7.4.6
   ATP + dTDP <=> ADP + TTP  (cytosol)
   Genes: SKED_RS11695

27. 2'-Deoxyuridine 5'-diphosphate:oxidized-thioredoxin 2'-oxidoreductase, EC 1.17.4.1
   UDP + trdrd => H2O + dUDP + trdox  (cytosol)
   Genes: SKED_RS04990 and SKED_RS04985 and SKED_RS04995

28. ATP:CDP phosphotransferase, EC 2.7.4.6
   ATP + CDP <=> ADP + CTP  (cytosol)
   Genes: SKED_RS11695

29. UTP:ammonia ligase(ADP-forming), EC 6.3.4.2
   ATP + NH3 + UTP <=> ADP + Phosphate + CTP + 2 H+  (cytosol)
   Genes: SKED_RS10835

30. 2'-Deoxycytidine 5'-monophosphate phosphohydrolase, EC 3.1.3.-, 3.1.3.5
   H2O + dCMP => Phosphate + Deoxycytidine  (cytosol)
   Genes: SKED_RS17325

31. Deoxycytidine aminohydrolase, EC 3.5.4.14, 3.5.4.5
   H2O + H+ + Deoxycytidine => NH3 + Deoxyuridine  (cytosol)
   Genes: SKED_RS12625

32. Cytosine aminohydrolase, EC 3.5.4.1
   H2O + H+ + Cytosine => NH3 + Uracil  (cytosol)
   Genes: SKED_RS13745 and SKED_RS08460

33. Orotidine-5'-phosphate:diphosphate phospho-alpha-D-ribosyl-transferase, EC 2.4.2.10
   PRPP + Orotate => PPi + H+ + Orotidylic acid  (cytosol)
   Genes: SKED_RS17340

34. orotidine-5'-phosphate carboxy-lyase (UMP-forming), EC 4.1.1.23
   H+ + Orotidylic acid => CO2 + UMP  (cytosol)
   Genes: SKED_RS08835

35. (S)-Dihydroorotate amidohydrolase, EC 3.5.2.3
   H2O + S-Dihydroorotate <=> H+ + N-Carbamoyl-L-aspartate  (cytosol)
   Genes: SKED_RS08815

36. Cytidine-5'-monophosphate phosphohydrolase, EC 3.1.3.5, 3.1.3.91
   H2O + CMP => Phosphate + Cytidine  (cytosol)
   Genes: SKED_RS17325

37. GTP:cytidine 5'-phosphotransferase, EC 2.7.1.-, 2.7.1.48
   GTP + Cytidine <=> GDP + CMP + H+  (cytosol)
   Genes: SKED_RS08275

38. ATP:cytidine 5'-phosphotransferase, EC 2.7.1.-, 2.7.1.213, 2.7.1.48
   ATP + Cytidine <=> ADP + CMP + H+  (cytosol)
   Genes: SKED_RS08275

39. UTP:cytidine 5'-phosphotransferase, EC 2.7.1.48
   UTP + Cytidine <=> UDP + CMP + H+  (cytosol)
   Genes: SKED_RS08275

40. 5-Methylcytosine aminohydrolase, EC 3.5.4.1
   H2O + H+ + 5-Methylcytosine => NH3 + Thymine  (cytosol)
   Genes: SKED_RS13745 and SKED_RS08460

41. P1,P4-bis(5'-uridyl)-tetraphosphate uridylohydrolase, EC 3.6.1.17
   H2O + UppppU => UTP + H+ + UMP  (cytosol)
   Genes: SKED_RS06600

42. UTP:L-glutamine amido-ligase (ADP-forming), EC 6.3.4.2
   H2O + ATP + L-Glutamine + UTP => ADP + Phosphate + L-Glutamate + CTP + 2 H+  (cytosol)
   Genes: SKED_RS10835

43. ATP:UDP phosphotransferase, EC 2.7.4.6
   ATP + UDP <=> ADP + UTP  (cytosol)
   Genes: SKED_RS11695

44. hydrogen-carbonate:L-glutamine amido-ligase (ADP-forming, carbamate-phosphorylating), EC 6.3.5.5
   H2O + 2 ATP + L-Glutamine + H2CO3 => 2 ADP + Phosphate + L-Glutamate + 2 H+ + Carbamoylphosphate  (cytosol)
   Genes: SKED_RS08830 and SKED_RS08825

45. Carbamoyl-phosphate:L-aspartate carbamoyltransferase, EC 2.1.3.2
   L-Aspartate + Carbamoylphosphate => Phosphate + H+ + N-Carbamoyl-L-aspartate  (cytosol)
   Genes: SKED_RS08810

46. 5,6-Dihydrouracil amidohydrolase, EC 3.5.2.2
   H2O + Hydrouracil => H+ + 3-Ureidopropanoate  (cytosol)
   Genes: SKED_RS11875

47. 5,6-Dihydrothymine amidohydrolase, EC 3.5.2.2
   H2O + Dihydrothymine => H+ + 3-Ureidoisobutyrate  (cytosol)
   Genes: SKED_RS11875